. (ModelSEED/MicrobiomeNotebooks): Glycolysis / Gluconeogenesis
Organism: Bacteroides sp. D2
16 reactions and 27 genes.
The model file names no subsystems; reactions are grouped by the subsystem or pathway that their identifiers have in BiGG, VMH, KEGG or MetaCyc, so a group may be only a fragment of its pathway.

1. ATP:oxaloacetate carboxy-lyase (transphosphorylating;phosphoenolpyruvate-forming) (rxn00247_c0), EC 4.1.1.49
   ATP + Oxaloacetate -> ADP + CO2 + Phosphoenolpyruvate  (cytosol)
   Genes: KJGNCK_07655

2. ATP:pyruvate 2-O-phosphotransferase (rxn00148_c0), EC 2.7.1.40
   ADP + Phosphoenolpyruvate + H+ -> ATP + Pyruvate  (cytosol)
   Genes: KJGNCK_06615

3. pyruvate:thiamin diphosphate acetaldehydetransferase (decarboxylating) (rxn00011_c0), EC 1.2.4.1, 2.2.1.6, 4.1.1.1
   Pyruvate + TPP + H+ -> CO2 + 2-Hydroxyethyl-ThPP  (cytosol)
   Genes: KJGNCK_26525 or KJGNCK_26530

4. pyruvate:ferredoxin 2-oxidoreductase (CoA-acetylating) (rxn13974_c0), EC 1.2.7.-, 1.2.7.1
   CoA + Pyruvate + 2 Oxidizedferredoxin -> CO2 + Acetyl-CoA + H+ + 2 Reducedferredoxin  (cytosol)
   Genes: KJGNCK_06805 or KJGNCK_15300 or KJGNCK_06800 or KJGNCK_15305 or KJGNCK_06805 or KJGNCK_15315

5. Acetate:CoA ligase (ADP-forming) (rxn00172_c0), EC 6.2.1.13
   ADP + Phosphate + Acetyl-CoA -> ATP + CoA + Acetate  (cytosol)
   Genes: KJGNCK_06450

6. Acetate:CoA ligase (AMP-forming) (rxn00175_c0), EC 6.2.1.1
   ATP + CoA + Acetate -> PPi + AMP + Acetyl-CoA + H+  (cytosol)
   Genes: KJGNCK_01720

7. 2-phospho-D-glycerate hydro-lyase (phosphoenolpyruvate-forming) (rxn00459_c0), EC 4.2.1.11
   2-Phospho-D-glycerate <-> H2O + Phosphoenolpyruvate  (cytosol)
   Genes: KJGNCK_12940

8. D-Glyceraldehyde-3-phosphate:NAD+ oxidoreductase(phosphorylating) (rxn00781_c0), EC 1.2.1.12, 1.2.1.59
   NAD + Phosphate + Glyceraldehyde3-phosphate <-> NADH + H+ + 1,3-Bisphospho-D-glycerate  (cytosol)
   Genes: KJGNCK_11645

9. ATP:3-phospho-D-glycerate 1-phosphotransferase (rxn01100_c0), EC 2.7.2.3
   ATP + 3-Phosphoglycerate <-> ADP + 1,3-Bisphospho-D-glycerate  (cytosol)
   Genes: KJGNCK_24870

10. D-glyceraldehyde-3-phosphate aldose-ketose-isomerase (rxn00747_c0), EC 5.3.1.1
   Glyceraldehyde3-phosphate <-> Glycerone-phosphate  (cytosol)
   Genes: KJGNCK_02810 or KJGNCK_09995

11. 2-Phospho-D-glycerate 2,3-phosphomutase (rxn01106_c0), EC 5.4.2.1, 5.4.2.11, 5.4.2.12
   2-Phospho-D-glycerate <-> 3-Phosphoglycerate  (cytosol)
   Genes: KJGNCK_24680 or KJGNCK_24680 or KJGNCK_03360

12. Ethanol:NAD+ oxidoreductase (rxn00543_c0), EC 1.1.1.1, 1.1.1.71
   NAD + Ethanol <-> NADH + H+ + Acetaldehyde  (cytosol)
   Genes: KJGNCK_09425 or KJGNCK_22035

13. alpha-D-Glucose 1-phosphate 1,6-phosphomutase (rxn00704_c0), EC 5.4.2.2, 5.4.2.5
   D-glucose-6-phosphate -> Glucose-1-phosphate  (cytosol)
   Genes: KJGNCK_24150

14. D-glucose 1-epimerase (rxn01171_c0), EC 5.1.3.3
   D-Glucose <-> beta-D-Glucose  (cytosol)
   Genes: KJGNCK_02940 or KJGNCK_07515 or KJGNCK_15430 or KJGNCK_15480

15. ATP:alpha-D-glucose 6-phosphotransferase (rxn15249_c0), EC 2.7.1.1, 2.7.1.2
   ATP + ALPHA-D-GLUCOSE <-> ADP + H+ + 6-O-phosphonato-alpha-D-glucopyranose  (cytosol)
   Genes: KJGNCK_09025 or KJGNCK_09485

16. phosphoglucose mutase (rxn20583_c0), EC 5.4.2.2
   6-O-phosphonato-alpha-D-glucopyranose -> Glucose-1-phosphate  (cytosol)
   Genes: KJGNCK_24150

Genes: KJGNCK_07655, KJGNCK_06450, KJGNCK_06615, KJGNCK_11645, KJGNCK_02810, KJGNCK_09995, KJGNCK_24870, KJGNCK_24680, KJGNCK_03360, KJGNCK_09425, KJGNCK_22035, KJGNCK_26525, KJGNCK_26530, KJGNCK_12940, KJGNCK_01720, KJGNCK_24150, KJGNCK_02940, KJGNCK_07515, KJGNCK_15430, KJGNCK_15480, KJGNCK_06805, KJGNCK_15300, KJGNCK_06800, KJGNCK_15305, KJGNCK_15315, KJGNCK_09025, KJGNCK_09485